A KEGG organism pathway
Organism: Rahnella aquatilis HX2 (Prokaryotes > Bacteria > Enterobacteria > Rahnella) (part 2 of 3)
Derived from the reference map by orthology, which does not show that the pathway is active here.

Reaction sequence 14:
Step 5: Maltodextrin <=> 1-alpha-D-[(1->4)-alpha-D-Glucosyl](n-1)-alpha-D-glucopyranoside (R01824, EC 5.4.99.15). Catalysed by (1->4)-alpha-D-glucan 1-alpha-D-glucosylmutase: Q7S_24916.
Step 6: 1-alpha-D-[(1->4)-alpha-D-Glucosyl](n-1)-alpha-D-glucopyranoside <=> alpha,alpha-Trehalose. 1-alpha-D-[(1->4)-alpha-D-Glucosyl](n-1)-alpha-D-glucopyranoside + H2O <=> alpha,alpha-Trehalose + Maltodextrin (R11256, EC 3.2.1.141). Catalysed by maltooligosyltrehalose trehalohydrolase: Q7S_24921.

Reaction sequence 15:
Step 1: L-Valine <=> 3-Methyl-2-oxobutanoic acid. Reaction R01214 (Q7S_21720), as in step 5 of reaction sequence 2.
Step 2: 3-Methyl-2-oxobutanoic acid <=> 2-Dehydropantoate. 5,10-Methylenetetrahydrofolate + 3-Methyl-2-oxobutanoic acid + H2O <=> Tetrahydrofolate + 2-Dehydropantoate (R01226, EC 2.1.2.11). Catalysed by 3-methyl-2-oxobutanoate hydroxymethyltransferase: panB (Q7S_18465).
Step 3: 2-Dehydropantoate <=> (R)-Pantoate. (R)-Pantoate + NADP+ <=> 2-Dehydropantoate + NADPH + H+ (R02472, EC 1.1.1.169). Catalysed by 2-dehydropantoate 2-reductase: Q7S_16955, Q7S_23756, Q7S_24331.
Step 4: New starting compound: L-Aspartate <=> beta-Alanine. L-Aspartate <=> beta-Alanine + CO2 (R00489, EC 4.1.1.11). Catalysed by aspartate 1-decarboxylase: Q7S_18475.
Step 5: (R)-Pantoate + beta-Alanine <=> Pantothenate. ATP + (R)-Pantoate + beta-Alanine <=> AMP + Diphosphate + Pantothenate (R02473, EC 6.3.2.1). Catalysed by pantoate--beta-alanine ligase: panC (Q7S_18470).

Reaction sequence 16:
Step 1: 3-Methyl-2-oxobutanoic acid + Acetyl-CoA <=> alpha-Isopropylmalate. alpha-Isopropylmalate + CoA <=> Acetyl-CoA + 3-Methyl-2-oxobutanoic acid + H2O (R01213, EC 2.3.3.13). Catalysed by 2-isopropylmalate synthase: Q7S_15180, Q7S_19080.
Step 2: alpha-Isopropylmalate <=> (2R,3S)-3-Isopropylmalate. alpha-Isopropylmalate <=> 2-Isopropylmaleate + H2O (R03968, EC 4.2.1.33). Catalysed by 3-isopropylmalate/(R)-2-methylmalate dehydratase large subunit: Q7S_06685, Q7S_19090; 3-isopropylmalate/(R)-2-methylmalate dehydratase small subunit: Q7S_06680, leuD (Q7S_19095). Then: (2R,3S)-3-Isopropylmalate <=> 2-Isopropylmaleate + H2O (R04001, EC 4.2.1.33). Catalysed by 3-isopropylmalate/(R)-2-methylmalate dehydratase large subunit: Q7S_06685, Q7S_19090; 3-isopropylmalate/(R)-2-methylmalate dehydratase small subunit: Q7S_06680, leuD.
Step 3: (2R,3S)-3-Isopropylmalate => 4-Methyl-2-oxopentanoate. (2R,3S)-3-Isopropylmalate + NAD+ <=> (2S)-2-Isopropyl-3-oxosuccinate + NADH + H+ (R04426, EC 1.1.1.85). Catalysed by 3-isopropylmalate dehydrogenase: Q7S_19085. Then: 4-Methyl-2-oxopentanoate + CO2 <=> (2S)-2-Isopropyl-3-oxosuccinate (R01652). Non-enzymatic.

Reaction sequence 17:
Step 1: D-Glucose 1-phosphate <=> dTDP-glucose. dTTP + D-Glucose 1-phosphate <=> Diphosphate + dTDP-glucose (R02328, EC 2.7.7.24). Catalysed by glucose-1-phosphate thymidylyltransferase: Q7S_08540.
Step 2: dTDP-glucose <=> dTDP-4-oxo-6-deoxy-D-glucose. dTDP-glucose <=> dTDP-4-oxo-6-deoxy-D-glucose + H2O (R06513, EC 4.2.1.46). Catalysed by dTDP-glucose 4,6-dehydratase: Q7S_08545.
Step 3: dTDP-4-oxo-6-deoxy-D-glucose <=> dTDP-4-dehydro-beta-L-rhamnose (R06514, EC 5.1.3.13). Catalysed by dTDP-4-dehydrorhamnose 3,5-epimerase: Q7S_08555.
Step 4: dTDP-4-dehydro-beta-L-rhamnose <=> dTDP-L-rhamnose. dTDP-L-rhamnose + NADP+ <=> dTDP-4-dehydro-beta-L-rhamnose + NADPH + H+ (R02777, EC 1.1.1.133). Catalysed by dTDP-4-dehydrorhamnose reductase: Q7S_08560.

Reaction sequence 18:
Step 1: Chorismate <=> Prephenate (R01715, EC 5.4.99.5). Catalysed by chorismate mutase: Q7S_05120; chorismate mutase / prephenate dehydratase: pheA (Q7S_03395); chorismate mutase / prephenate dehydrogenase: tyrA (Q7S_03390).
Step 2: Prephenate <=> Phenylpyruvate. Prephenate <=> Phenylpyruvate + H2O + CO2 (R01373, EC 4.2.1.51, 4.2.1.91). Catalysed by cyclohexadienyl dehydratase: Q7S_20755; chorismate mutase / prephenate dehydratase: pheA.
Step 3: Phenylpyruvate <=> L-Phenylalanine. L-Phenylalanine + 2-Oxoglutarate <=> Phenylpyruvate + L-Glutamate (R00694, EC 2.6.1.1, 2.6.1.57, 2.6.1.9). Catalysed by aspartate aminotransferase: Q7S_08040, Q7S_13500; aspartate aminotransferase: Q7S_07385; histidinol-phosphate aminotransferase: Q7S_08625, Q7S_10960; aromatic-amino-acid transaminase: Q7S_20735.

Reaction sequence 19:
Step 1: L-Serine <=> O-Acetyl-L-serine. L-Serine + Acetyl-CoA <=> O-Acetyl-L-serine + CoA (R00586, EC 2.3.1.30). Catalysed by serine O-acetyltransferase: cysE (Q7S_21995).
Step 2: O-Acetyl-L-serine + Hydrogen sulfide <=> L-Cysteine. O-Acetyl-L-serine + Hydrogen sulfide <=> L-Cysteine + Acetate (R00897, EC 2.5.1.47). Catalysed by cysteine synthase: Q7S_05310, Q7S_16840.

Reaction sequence 20 (genes listed for only part of it):
Step 1: Dimethylallyl diphosphate + Isopentenyl diphosphate <=> Geranyl diphosphate. Dimethylallyl diphosphate + Isopentenyl diphosphate <=> Diphosphate + Geranyl diphosphate (R01658, EC 2.5.1.1). Catalysed by farnesyl diphosphate synthase: Q7S_16975.
Step 2: Geranyl diphosphate + Isopentenyl diphosphate <=> trans,trans-Farnesyl diphosphate. Geranyl diphosphate + Isopentenyl diphosphate <=> Diphosphate + trans,trans-Farnesyl diphosphate (R02003, EC 2.5.1.10). Catalysed by farnesyl diphosphate synthase: Q7S_16975.
Step 3: trans,trans-Farnesyl diphosphate + Isopentenyl diphosphate <=> Geranylgeranyl diphosphate. Reaction R02061. No gene is listed for this step.

Reaction sequence 21 (genes listed for only part of it):
Step 1: L-Aspartate <=> 4-Phospho-L-aspartate. Reaction R00480 (Q7S_20840, thrA, metL), as in step 1 of reaction sequence 13.
Step 2: 4-Phospho-L-aspartate <=> L-Aspartate 4-semialdehyde. Reaction R02291 (Q7S_01010), as in step 2 of reaction sequence 13.
Step 3: L-Aspartate 4-semialdehyde <=> (2S,4S)-4-Hydroxy-2,3,4,5-tetrahydrodipicolinate. L-Aspartate 4-semialdehyde + Pyruvate <=> (2S,4S)-4-Hydroxy-2,3,4,5-tetrahydrodipicolinate + H2O (R10147, EC 4.3.3.7). Catalysed by 4-hydroxy-tetrahydrodipicolinate synthase: Q7S_13765, Q7S_16465, Q7S_18005, Q7S_22921.
Step 4: (2S,4S)-4-Hydroxy-2,3,4,5-tetrahydrodipicolinate <=> 2,3,4,5-Tetrahydrodipicolinate. 2,3,4,5-Tetrahydrodipicolinate + NAD+ + H2O <=> (2S,4S)-4-Hydroxy-2,3,4,5-tetrahydrodipicolinate + NADH + H+ (R04198, EC 1.17.1.8). Catalysed by 4-hydroxy-tetrahydrodipicolinate reductase: Q7S_19240. Alternatively: 2,3,4,5-Tetrahydrodipicolinate + NADP+ + H2O <=> (2S,4S)-4-Hydroxy-2,3,4,5-tetrahydrodipicolinate + NADPH + H+ (R04199, EC 1.17.1.8). Catalysed by 4-hydroxy-tetrahydrodipicolinate reductase: Q7S_19240.
Step 5: 2,3,4,5-Tetrahydrodipicolinate <=> LL-2,6-Diaminoheptanedioate. Reaction R07613. No gene is listed for this step.
Step 6: LL-2,6-Diaminoheptanedioate <=> meso-2,6-Diaminoheptanedioate (R02735, EC 5.1.1.7). Catalysed by diaminopimelate epimerase: Q7S_13245, dapF (Q7S_21580).
Step 7: meso-2,6-Diaminoheptanedioate <=> L-Lysine. meso-2,6-Diaminoheptanedioate <=> L-Lysine + CO2 (R00451, EC 4.1.1.20). Catalysed by diaminopimelate decarboxylase: Q7S_03835, Q7S_23921.

Reaction sequence 22 (genes listed for only part of it):
Step 1: Ammonia <=> L-Glutamine. ATP + L-Glutamate + Ammonia <=> ADP + Orthophosphate + L-Glutamine (R00253, EC 6.3.1.2). Catalysed by glutamine synthetase: glnA (Q7S_22265).
Step 2: L-Glutamine <=> Carbamoyl phosphate. 2 ATP + L-Glutamine + HCO3- + H2O <=> 2 ADP + Orthophosphate + L-Glutamate + Carbamoyl phosphate (R00575, EC 6.3.5.5). Catalysed by carbamoyl-phosphate synthase large subunit: carB (Q7S_19230); carbamoyl-phosphate synthase small subunit: Q7S_19235.
Step 3: Carbamoyl phosphate <=> L-Citrulline. Carbamoyl phosphate + L-Ornithine <=> Orthophosphate + L-Citrulline (R01398, EC 2.1.3.3). Catalysed by ornithine carbamoyltransferase: Q7S_19770, Q7S_19795.
Step 4: L-Citrulline <=> N-(L-Arginino)succinate. ATP + L-Citrulline + L-Aspartate <=> AMP + Diphosphate + N-(L-Arginino)succinate (R01954, EC 6.3.4.5). Catalysed by argininosuccinate synthase: Q7S_03675.
Step 5: N-(L-Arginino)succinate <=> L-Arginine. N-(L-Arginino)succinate <=> Fumarate + L-Arginine (R01086, EC 4.3.2.1). Catalysed by argininosuccinate lyase: Q7S_11015, Q7S_21835.
Step 6: L-Arginine <=> CO2 + Ammonia. Reaction R13308. No gene is listed for this step.

Further reactions:
* 3-Oxo-OPC8-CoA <=> OPC6-CoA. OPC6-CoA + Acetyl-CoA <=> CoA + 3-Oxo-OPC8-CoA (R07891, EC 2.3.1.16). Catalysed by acetyl-CoA acyltransferase: fadI (Q7S_05770), fadA (Q7S_21085).
* 3-Oxo-OPC6-CoA <=> OPC4-CoA. OPC4-CoA + Acetyl-CoA <=> CoA + 3-Oxo-OPC6-CoA (R07895, EC 2.3.1.16). Catalysed by acetyl-CoA acyltransferase: fadI, fadA.
* 3-Oxo-OPC4-CoA <=> (+)-7-Isojasmonic acid CoA. (+)-7-Isojasmonic acid CoA + Acetyl-CoA <=> CoA + 3-Oxo-OPC4-CoA (R07899, EC 2.3.1.16). Catalysed by acetyl-CoA acyltransferase: fadI, fadA.
* Acetyl-CoA <=> Acetoacetyl-CoA. 2 Acetyl-CoA <=> CoA + Acetoacetyl-CoA (R00238, EC 2.3.1.16). Catalysed by acetyl-CoA acyltransferase: fadI, fadA.
* trans-Anhydromevalonate 5-phosphate <=> Isopentenyl phosphate. trans-Anhydromevalonate 5-phosphate <=> Isopentenyl phosphate + CO2 (R12895, EC 4.1.1.126). Catalysed by flavin prenyltransferase: Q7S_05925.
* 2-Phosphoglycolate <=> Glycolate. 2-Phosphoglycolate + H2O <=> Glycolate + Orthophosphate (R01334, EC 3.1.3.18). Catalysed by phosphoglycolate phosphatase: Q7S_01355.
* Hydrogen peroxide <=> Oxygen. 2 Hydrogen peroxide <=> Oxygen + 2 H2O (R00009, EC 1.11.1.6). Catalysed by catalase: Q7S_06160, katE (Q7S_21165).
* Glycine <=> L-Serine. 5,10-Methylenetetrahydrofolate + Glycine + H2O <=> Tetrahydrofolate + L-Serine (R00945, EC 2.1.2.1). Catalysed by glycine hydroxymethyltransferase: glyA (Q7S_04910).
* Hydroxypyruvate <=> D-Glycerate. D-Glycerate + NAD+ <=> Hydroxypyruvate + NADH + H+ (R01388, EC 1.1.1.81). Catalysed by glyoxylate/hydroxypyruvate/2-ketogluconate reductase: Q7S_00065; glyoxylate/hydroxypyruvate reductase: Q7S_08190.
* Hydroxypyruvate <=> D-Glycerate. D-Glycerate + NADP+ <=> Hydroxypyruvate + NADPH + H+ (R01392, EC 1.1.1.79, 1.1.1.81). Catalysed by glyoxylate/hydroxypyruvate/2-ketogluconate reductase: Q7S_00065; glyoxylate/hydroxypyruvate reductase: Q7S_08190.
* Glycine <=> Ammonia. Glycine + Tetrahydrofolate + NAD+ <=> 5,10-Methylenetetrahydrofolate + Ammonia + CO2 + NADH + H+ (R01221, EC 1.4.1.27). Catalysed by glycine cleavage system P protein (glycine dehydrogenase): Q7S_17605; dihydrolipoyl dehydrogenase: Q7S_18855; glycine cleavage system T protein (aminomethyltransferase): gcvT (Q7S_17615); glycine cleavage system H protein: Q7S_17610.
* 3,4-Dihydroxy-L-phenylalanine <=> 4,5-seco-Dopa. 3,4-Dihydroxy-L-phenylalanine + Oxygen <=> 4,5-seco-Dopa (R08836, EC 1.13.11.-). Catalysed by 4,5-DOPA dioxygenase extradiol: Q7S_02860.
* D-Fructose 6-phosphate <=> D-Mannose 6-phosphate. D-Mannose 6-phosphate <=> D-Fructose 6-phosphate (R00772, EC 5.3.1.8). Catalysed by mannose-6-phosphate isomerase: Q7S_11160.
* D-Mannose 6-phosphate <=> D-Mannose 1-phosphate (R01818, EC 5.4.2.8). Catalysed by phosphomannomutase: Q7S_18055, Q7S_21415.
* D-Mannose 1-phosphate <=> GDP-mannose. GTP + D-Mannose 1-phosphate <=> Diphosphate + GDP-mannose (R00885, EC 2.7.7.13). Catalysed by mannose-1-phosphate guanylyltransferase: Q7S_18060.
* Anthraniloyl-CoA <=> 2-Methylquinolin-4-ol. Anthraniloyl-CoA + 2 Malonyl-CoA <=> 2-Methylquinolin-4-ol + 3 CO2 + 3 CoA (R12049, EC 2.3.1.-). Catalysed by acyl carrier protein: Q7S_04240, Q7S_04245, acpP (Q7S_14905), Q7S_23941.
* Indoleglycerol phosphate <=> Indole. Indoleglycerol phosphate <=> Indole + D-Glyceraldehyde 3-phosphate (R02340, EC 4.2.1.20). Catalysed by tryptophan synthase alpha chain: Q7S_13055; tryptophan synthase beta chain: Q7S_13050.
* L-Methionine <=> S-Adenosyl-L-methionine. Orthophosphate + Diphosphate + S-Adenosyl-L-methionine <=> ATP + L-Methionine + H2O (R00177, EC 2.5.1.6). Catalysed by S-adenosylmethionine synthetase: Q7S_17795.
* L-Lysine <=> N6-Hydroxy-L-lysine. L-Lysine + Oxygen + NADPH + H+ <=> N6-Hydroxy-L-lysine + NADP+ + H2O (R00448, EC 1.14.13.59). Catalysed by lysine N6-hydroxylase: Q7S_17510.
* Prephenate <=> L-Arogenate. Oxaloacetate + L-Arogenate <=> L-Aspartate + Prephenate (R01731, EC 2.6.1.57). Catalysed by aromatic-amino-acid transaminase: Q7S_20735.
* L-Arogenate <=> L-Phenylalanine. L-Arogenate <=> L-Phenylalanine + H2O + CO2 (R00691, EC 4.2.1.51, 4.2.1.91). Catalysed by cyclohexadienyl dehydratase: Q7S_20755; chorismate mutase / prephenate dehydratase: pheA.
* L-Lysine <=> Cadaverine. L-Lysine <=> Cadaverine + CO2 (R00462, EC 4.1.1.18). Catalysed by lysine decarboxylase: Q7S_04150; lysine decarboxylase: Q7S_10135.
* Cadaverine => N-Hydroxycadaverine. Cadaverine + FADH2 + Oxygen <=> N-Hydroxycadaverine + FAD + H2O (R13598, EC 1.14.13.-). Catalysed by putrescine/cadaverine/1,3-diaminopropane N-hydroxylase: Q7S_10130.
* L-Glutamate + L-Cysteine => gamma-L-Glutamyl-L-cysteine. ATP + L-Glutamate + L-Cysteine <=> ADP + Orthophosphate + gamma-L-Glutamyl-L-cysteine (R00894, EC 6.3.2.2). Catalysed by glutamate---cysteine ligase: Q7S_03225.
* trans,trans-Farnesyl diphosphate <=> di-trans,poly-cis-Undecaprenyl diphosphate. trans,trans-Farnesyl diphosphate + 8 Isopentenyl diphosphate <=> di-trans,poly-cis-Undecaprenyl diphosphate + 8 Diphosphate (R06447, EC 2.5.1.31). Catalysed by undecaprenyl diphosphate synthase: Q7S_04090.
* trans,trans-Farnesyl diphosphate <=> all-trans-Octaprenyl diphosphate. trans,trans-Farnesyl diphosphate + 5 Isopentenyl diphosphate <=> all-trans-Octaprenyl diphosphate + 5 Diphosphate (R09248, EC 2.5.1.90). Catalysed by octaprenyl-diphosphate synthase: Q7S_02330.
* Acyl-carrier protein + Malonyl-CoA <=> Malonyl-[acyl-carrier protein]. Malonyl-CoA + Acyl-carrier protein <=> CoA + Malonyl-[acyl-carrier protein] (R01626, EC 2.3.1.39). Catalysed by [acyl-carrier-protein] S-malonyltransferase: Q7S_14915.
* Acetyl-CoA <=> Malonyl-CoA. ATP + Acetyl-CoA + HCO3- <=> ADP + Orthophosphate + Malonyl-CoA (R00742, EC 6.4.1.2). Catalysed by acetyl-CoA carboxylase, biotin carboxylase subunit: Q7S_20430; acetyl-CoA carboxylase carboxyl transferase subunit alpha: Q7S_04145; acetyl-CoA carboxylase carboxyl transferase subunit beta: Q7S_05900; acetyl-CoA carboxylase biotin carboxyl carrier protein: Q7S_20425.
* Acetate <=> Acetyl-CoA. ATP + Acetate + CoA <=> AMP + Diphosphate + Acetyl-CoA (R00235, EC 6.2.1.1). Catalysed by acetyl-CoA synthetase: Q7S_01925.
* Propanoyl-CoA + Acetyl-CoA <=> 2-Methylacetoacetyl-CoA. Propanoyl-CoA + Acetyl-CoA <=> CoA + 2-Methylacetoacetyl-CoA (R00927, EC 2.3.1.16). Catalysed by acetyl-CoA acyltransferase: fadI, fadA.
* cis-beta-D-Glucosyl-2-hydroxycinnamate <=> cis-2-Hydroxycinnamate. cis-beta-D-Glucosyl-2-hydroxycinnamate + H2O <=> cis-2-Hydroxycinnamate + D-Glucose (R04998, EC 3.2.1.21). Catalysed by beta-glucosidase: Q7S_02645, Q7S_09990.
* Acetaldehyde <=> Acetate. Acetaldehyde + NADP+ + H2O <=> Acetate + NADPH + H+ (R00711, EC 1.2.1.-). Catalysed by aldehyde dehydrogenase: Q7S_00235.
* Malonyl-CoA <=> Dodecanoyl-[acyl-carrier protein]. Malonyl-CoA + Acetyl-CoA <=> Dodecanoyl-[acyl-carrier protein] (R11671). Catalysed by 3-oxoacyl-[acyl-carrier protein] reductase: fabG (Q7S_04300), Q7S_08090, Q7S_10520, fabG (Q7S_14910), Q7S_20605; [acyl-carrier-protein] S-malonyltransferase: Q7S_14915.
* L-Aspartate <=> Oxaloacetate. L-Aspartate + 2-Oxoglutarate <=> Oxaloacetate + L-Glutamate (R00355, EC 2.6.1.1). Catalysed by aspartate aminotransferase: Q7S_08040, Q7S_13500; aspartate aminotransferase: Q7S_07385.
* Oxaloacetate <=> Phosphoenolpyruvate. ATP + Oxaloacetate <=> ADP + Phosphoenolpyruvate + CO2 (R00341, EC 4.1.1.49). Catalysed by phosphoenolpyruvate carboxykinase (ATP): Q7S_01275.
* Pyruvate <=> Phosphoenolpyruvate. ATP + Pyruvate + H2O <=> AMP + Phosphoenolpyruvate + Orthophosphate (R00199, EC 2.7.9.2). Catalysed by pyruvate, water dikinase: Q7S_13970.
* Pyruvate <=> Phosphoenolpyruvate. ATP + Pyruvate <=> ADP + Phosphoenolpyruvate (R00200, EC 2.7.1.40). Catalysed by pyruvate kinase: Q7S_10140, Q7S_13900.
* Pyruvate <=> Acetyl-CoA. Pyruvate + CoA + NAD+ <=> Acetyl-CoA + CO2 + NADH + H+ (R00209, EC 1.2.1.104). Catalysed by pyruvate dehydrogenase E1 component: aceE (Q7S_18870); dihydrolipoyl dehydrogenase: Q7S_18855; pyruvate dehydrogenase E2 component (dihydrolipoyllysine-residue acetyltransferase): aceF (Q7S_18865).
* Pyruvate <=> Acetyl-CoA. 2 Reduced ferredoxin + Acetyl-CoA + CO2 + 2 H+ <=> 2 Oxidized ferredoxin + Pyruvate + CoA (R01196, EC 1.2.7.1). Catalysed by pyruvate-ferredoxin/flavodoxin oxidoreductase: Q7S_10545, Q7S_25911.
* 4-Coumarate <=> 4-Hydroxystyrene. 4-Coumarate <=> 4-Hydroxystyrene + CO2 (R02952, EC 4.1.1.102). Catalysed by flavin prenyltransferase: Q7S_05925.
* Sinapyl alcohol <=> Syringyl lignin (R03919, EC 1.11.1.21). Catalysed by catalase-peroxidase: Q7S_09240.
* L-Tyrosine <=> 3-(4-Hydroxyphenyl)pyruvate. L-Tyrosine + 2-Oxoglutarate <=> 3-(4-Hydroxyphenyl)pyruvate + L-Glutamate (R00734, EC 2.6.1.1, 2.6.1.57, 2.6.1.9). Catalysed by aspartate aminotransferase: Q7S_08040, Q7S_13500; aspartate aminotransferase: Q7S_07385; histidinol-phosphate aminotransferase: Q7S_08625, Q7S_10960; aromatic-amino-acid transaminase: Q7S_20735.
* Coniferyl alcohol <=> Guaiacyl lignin (R02596, EC 1.11.1.21). Catalysed by catalase-peroxidase: Q7S_09240.
* 4-Coumaryl alcohol <=> p-Hydroxyphenyl lignin (R04007, EC 1.11.1.21). Catalysed by catalase-peroxidase: Q7S_09240.
* Dimethylallyl diphosphate <=> tRNA containing 6-isopentenyladenosine. Dimethylallyl diphosphate + tRNA adenine <=> Diphosphate + tRNA containing 6-isopentenyladenosine (R01122, EC 2.5.1.75). Catalysed by tRNA dimethylallyltransferase: miaA (Q7S_02125).
* Dimethylallyl diphosphate <=> 1-Hydroxy-2-methyl-2-butenyl 4-diphosphate. Dimethylallyl diphosphate + 2 Oxidized ferredoxin + H2O <=> 1-Hydroxy-2-methyl-2-butenyl 4-diphosphate + 2 Reduced ferredoxin + 2 H+ (R08210, EC 1.17.7.4). Catalysed by 4-hydroxy-3-methylbut-2-en-1-yl diphosphate reductase: ispH.
* Menaquinone <=> Menaquinol. Menaquinone + H+ + NADH <=> Menaquinol + NAD+ (R02964, EC 1.6.5.2). Catalysed by NAD(P)H dehydrogenase (quinone): Q7S_05065; NAD(P)H dehydrogenase (quinone): Q7S_10025; NAD(P)H dehydrogenase (quinone): Q7S_23726.
* 2,3-Dihydroxybenzoate <=> Enterochelin. 6 ATP + 3 2,3-Dihydroxybenzoate + 3 L-Serine <=> Enterochelin + 6 AMP + 6 Diphosphate (R07644, EC 6.3.2.14). Catalysed by enterobactin synthetase component D / holo-[acyl-carrier protein] synthase: Q7S_09680.
* Isochorismate <=> Salicylate. Isochorismate <=> Salicylate + Pyruvate (R06602, EC 4.2.99.21). Catalysed by isochorismate pyruvate lyase: Q7S_07960.
* Phylloquinol <=> Phylloquinone. Phylloquinone + NADH + H+ <=> Phylloquinol + NAD+ (R03816, EC 1.6.5.2). Catalysed by NAD(P)H dehydrogenase (quinone): Q7S_05065; NAD(P)H dehydrogenase (quinone): Q7S_10025; NAD(P)H dehydrogenase (quinone): Q7S_23726.
* (S)-2-Acetolactate <=> (R)-Acetoin. (S)-2-Acetolactate <=> (R)-Acetoin + CO2 (R02948, EC 4.1.1.5). Catalysed by acetolactate decarboxylase: Q7S_19635.
* Diacetyl <=> (S)-Acetoin. Diacetyl + NADH + H+ <=> (S)-Acetoin + NAD+ (R09078, EC 1.1.1.304). Catalysed by meso-butanediol dehydrogenase / (S,S)-butanediol dehydrogenase / diacetyl reductase: Q7S_23296.
* L-Valine <=> 3-Methyl-2-oxobutanoic acid. L-Valine + Pyruvate <=> 3-Methyl-2-oxobutanoic acid + L-Alanine (R01215, EC 2.6.1.66). Catalysed by valine--pyruvate aminotransferase: avtA (Q7S_00055); alanine-synthesizing transaminase: Q7S_06045.
* 2-Oxoglutarate <=> Succinyl-CoA. 2-Oxoglutarate + CoA + NAD+ <=> Succinyl-CoA + CO2 + NADH + H+ (R08549, EC 1.2.1.105). Catalysed by 2-oxoglutarate dehydrogenase E1 component: sucA (Q7S_15885); dihydrolipoyl dehydrogenase: Q7S_18855; 2-oxoglutarate dehydrogenase E2 component (dihydrolipoamide succinyltransferase): Q7S_15880.
* L-Glutamate <=> 2-Oxoglutarate. 2 L-Glutamate + NADP+ <=> L-Glutamine + 2-Oxoglutarate + NADPH + H+ (R00114, EC 1.4.1.13). Catalysed by glutamate synthase (NADPH) large chain: gltB (Q7S_20120); glutamate synthase (NADPH) small chain: gltD (Q7S_20125).
* L-Glutamate <=> L-Glutamyl 5-phosphate. ATP + L-Glutamate <=> ADP + L-Glutamyl 5-phosphate (R00239, EC 2.7.2.11). Catalysed by glutamate 5-kinase: Q7S_04555.
* L-Glutamate <=> N-Acetyl-L-glutamate. Acetyl-CoA + L-Glutamate <=> CoA + N-Acetyl-L-glutamate (R00259, EC 2.3.1.1). Catalysed by amino-acid N-acetyltransferase: Q7S_03955.
* N-Acetyl-L-glutamate <=> N-Acetyl-L-glutamate 5-phosphate. ATP + N-Acetyl-L-glutamate <=> ADP + N-Acetyl-L-glutamate 5-phosphate (R02649, EC 2.7.2.8). Catalysed by acetylglutamate kinase: Q7S_21840.
* L-Glutamate + L-Aspartate 4-semialdehyde <=> 2-Oxoglutarate + L-2,4-Diaminobutanoate (R06977, EC 2.6.1.76). Catalysed by diaminobutyrate-2-oxoglutarate transaminase: Q7S_24901.
* Links L-2,4-Diaminobutanoate and 1,3-Diaminopropane. L-2,4-Diaminobutanoate <=> 1,3-Diaminopropane + CO2 (R07650, EC 4.1.1.86). Catalysed by L-2,4-diaminobutyrate decarboxylase: Q7S_10135, Q7S_24906.
* Uroporphyrinogen I <=> Coproporphyrinogen I. Uroporphyrinogen I <=> Coproporphyrinogen I + 4 CO2 (R04972, EC 4.1.1.37). Catalysed by uroporphyrinogen decarboxylase: hemE.
* Heme <=> Heme O. Heme + H2O + trans,trans-Farnesyl diphosphate <=> Heme O + Diphosphate (R07411, EC 2.5.1.141). Catalysed by heme o synthase: Q7S_16935.
* 3-Phospho-D-glycerate <=> 3-Phospho-D-glyceroyl phosphate. ATP + 3-Phospho-D-glycerate <=> ADP + 3-Phospho-D-glyceroyl phosphate (R01512, EC 2.7.2.3). Catalysed by phosphoglycerate kinase: pgk (Q7S_17735).
* 3-Phospho-D-glycerate <=> 3-Phosphonooxypyruvate. 3-Phospho-D-glycerate + NAD+ <=> 3-Phosphonooxypyruvate + NADH + H+ (R01513, EC 1.1.1.95). Catalysed by D-3-phosphoglycerate dehydrogenase / 2-oxoglutarate reductase: Q7S_17655, Q7S_17675.
* L-Serine <=> Pyruvate. L-Serine <=> Pyruvate + Ammonia (R00220, EC 4.3.1.17, 4.3.1.19). Catalysed by L-serine dehydratase: Q7S_14595, Q7S_19600; threonine dehydratase: Q7S_21710.
* L-Serine <=> O-Phospho-L-serine. O-Phospho-L-serine + H2O <=> L-Serine + Orthophosphate (R00582, EC 3.1.3.3). Catalysed by phosphoserine phosphatase: serB (Q7S_19435).
* O-Phospho-L-serine <=> 3-Phosphonooxypyruvate. O-Phospho-L-serine + 2-Oxoglutarate <=> 3-Phosphonooxypyruvate + L-Glutamate (R04173, EC 2.6.1.52). Catalysed by phosphoserine aminotransferase: Q7S_07275, Q7S_16430.
* L-Cystathionine <=> L-Homocysteine. L-Cystathionine + H2O <=> L-Homocysteine + Ammonia + Pyruvate (R01286, EC 4.4.1.13). Catalysed by cysteine-S-conjugate beta-lyase: Q7S_02955; cysteine-S-conjugate beta-lyase: Q7S_08295, Q7S_11065.
* L-Homocysteine <=> L-Methionine. 5-Methyltetrahydrofolate + L-Homocysteine <=> Tetrahydrofolate + L-Methionine (R00946, EC 2.1.1.13). Catalysed by 5-methyltetrahydrofolate--homocysteine methyltransferase: metH (Q7S_20890).
* 2-(2'-Methylthio)ethylmalic acid <=> 3-(2'-Methylthio)ethylmalic acid (R08620, EC 4.2.1.170). Catalysed by 3-isopropylmalate/(R)-2-methylmalate dehydratase large subunit: Q7S_06685, Q7S_19090.
* 2-Oxo-5-methylthiopentanoic acid <=> Homomethionine. 2-Oxo-5-methylthiopentanoic acid + L-Amino acid <=> Homomethionine + 2-Oxo acid (R08622, EC 2.6.1.-). Catalysed by branched-chain amino acid aminotransferase: Q7S_21720.
* L-Homocysteine <=> L-Methionine. 5-Methyltetrahydropteroyltri-L-glutamate + L-Homocysteine <=> Tetrahydropteroyltri-L-glutamate + L-Methionine (R04405, EC 2.1.1.14). Catalysed by 5-methyltetrahydropteroyltriglutamate--homocysteine methyltransferase: Q7S_21220, Q7S_23641.
* D-Glycerate <=> 2-Phospho-D-glycerate. D-Glycerate + ATP <=> 2-Phospho-D-glycerate + ADP (R08572, EC 2.7.1.165). Catalysed by glycerate 2-kinase: Q7S_01485, Q7S_03010.
* 2-Phospho-D-glycerate <=> Phosphoenolpyruvate. 2-Phospho-D-glycerate <=> Phosphoenolpyruvate + H2O (R00658, EC 4.2.1.11). Catalysed by enolase 1/2/3: eno (Q7S_03045).
* 2-Phospho-D-glycerate <=> 3-Phospho-D-glycerate (R01518, EC 5.4.2.11, 5.4.2.12). Catalysed by 2,3-bisphosphoglycerate-dependent phosphoglycerate mutase: gpmA (Q7S_15755); 2,3-bisphosphoglycerate-independent phosphoglycerate mutase: Q7S_22020; 2,3-bisphosphoglycerate-dependent phosphoglycerate mutase: Q7S_19370.
* Ammonia <=> Carbamoyl phosphate. ATP + Ammonia + HCO3- <=> ADP + Carbamoyl phosphate + H2O (R00150, EC 2.7.2.2). Catalysed by carbamate kinase: Q7S_01520, Q7S_19790.
* Ammonia <=> L-Glutamine. L-Glutamine + H2O <=> L-Glutamate + Ammonia (R00256, EC 3.5.1.2, 6.3.5.5). Catalysed by glutaminase: Q7S_17905; carbamoyl-phosphate synthase large subunit: carB; carbamoyl-phosphate synthase small subunit: Q7S_19235.
* L-Proline <=> (S)-1-Pyrroline-5-carboxylate. L-Proline + NAD+ <=> (S)-1-Pyrroline-5-carboxylate + NADH + H+ (R01248, EC 1.5.1.2). Catalysed by pyrroline-5-carboxylate reductase: Q7S_09355, Q7S_17875, Q7S_25036.
* L-Proline <=> (S)-1-Pyrroline-5-carboxylate. L-Proline + NADP+ <=> (S)-1-Pyrroline-5-carboxylate + NADPH + H+ (R01251, EC 1.5.1.2). Catalysed by pyrroline-5-carboxylate reductase: Q7S_09355, Q7S_17875, Q7S_25036.
* L-Proline <=> (S)-1-Pyrroline-5-carboxylate. L-Proline + Quinone <=> (S)-1-Pyrroline-5-carboxylate + Hydroquinone (R01253, EC 1.5.5.2). Catalysed by RHH-type transcriptional regulator, proline utilization regulon repressor / proline dehydrogenase / delta 1-pyrroline-5-carboxylate dehydrogenase: putA (Q7S_12465).
* ATP + Glycerol <=> ADP + sn-Glycerol 3-phosphate (R00847, EC 2.7.1.30). Catalysed by glycerol kinase: Q7S_21930.
* Links Glycerol and Glycerone. Glycerol + NAD+ <=> Glycerone + NADH + H+ (R01034, EC 1.1.1.6). Catalysed by glycerol dehydrogenase: gldA (Q7S_09860).
* ATP + Glycerone <=> ADP + Glycerone phosphate (R01011, EC 2.7.1.29). Catalysed by glycerone kinase: Q7S_19595.
* Phosphatidate <=> CDP-diacylglycerol. CDP-diacylglycerol + H2O <=> CMP + Phosphatidate (R01797, EC 3.6.1.26). Catalysed by CDP-diacylglycerol pyrophosphatase: Q7S_00570.
* CDP-diacylglycerol <=> Phosphatidylserine. CDP-diacylglycerol + L-Serine <=> CMP + Phosphatidylserine (R01800, EC 2.7.8.8). Catalysed by CDP-diacylglycerol---serine O-phosphatidyltransferase: pssA (Q7S_03435).
* Phosphatidylserine <=> Phosphatidylethanolamine. Phosphatidylserine <=> Phosphatidylethanolamine + CO2 (R02055, EC 4.1.1.65). Catalysed by phosphatidylserine decarboxylase: psd (Q7S_02085).
* Phosphatidate <=> CDP-diacylglycerol. CTP + Phosphatidate <=> Diphosphate + CDP-diacylglycerol (R01799, EC 2.7.7.41). Catalysed by phosphatidate cytidylyltransferase: cdsA (Q7S_04095).
* Phosphatidate <=> 1-Acyl-sn-glycerol 3-phosphate. Phosphatidate + CoA <=> 1-Acyl-sn-glycerol 3-phosphate + Acyl-CoA (R02241, EC 2.3.1.51). Catalysed by 1-acyl-sn-glycerol-3-phosphate acyltransferase: Q7S_02925.
* 1,2-Diacyl-sn-glycerol <=> Phosphatidate. ATP + 1,2-Diacyl-sn-glycerol <=> ADP + Phosphatidate (R02240, EC 2.7.1.107). Catalysed by diacylglycerol kinase (ATP): Q7S_20805.
* Phosphatidylcholine <=> (9Z,12Z,15Z)-Octadecatrienoic acid. Phosphatidylcholine + H2O <=> 1-Acyl-sn-glycero-3-phosphocholine + (9Z,12Z,15Z)-Octadecatrienoic acid (R07859, EC 3.1.1.4). Catalysed by phospholipase A1/A2: Q7S_21530.
* Phosphatidylcholine <=> (9Z,12Z,15Z)-Octadecatrienoic acid. Phosphatidylcholine + H2O <=> 2-Acyl-sn-glycero-3-phosphocholine + (9Z,12Z,15Z)-Octadecatrienoic acid (R07860, EC 3.1.1.32). Catalysed by phospholipase A1/A2: Q7S_21530.
* ADP <=> ATP. ATP + NDP <=> ADP + Nucleoside triphosphate (R00331, EC 2.7.4.6). Catalysed by nucleoside-diphosphate kinase: ndk (Q7S_04965).
* L-Glutamate 5-semialdehyde <=> L-Glutamyl 5-phosphate. L-Glutamate 5-semialdehyde + Orthophosphate + NADP+ <=> L-Glutamyl 5-phosphate + NADPH + H+ (R03313, EC 1.2.1.41). Catalysed by glutamate-5-semialdehyde dehydrogenase: proA (Q7S_04560).
* N-Acetyl-L-glutamate 5-semialdehyde <=> N-Acetyl-L-glutamate 5-phosphate. N-Acetyl-L-glutamate 5-semialdehyde + Orthophosphate + NADP+ <=> N-Acetyl-L-glutamate 5-phosphate + NADPH + H+ (R03443, EC 1.2.1.38). Catalysed by N-acetyl-gamma-glutamyl-phosphate reductase: argC (Q7S_21845).
* L-Ornithine <=> Putrescine. L-Ornithine <=> Putrescine + CO2 (R00670, EC 4.1.1.17). Catalysed by ornithine decarboxylase: Q7S_17990.

The pathway described above: Biosynthesis of secondary metabolites - Rahnella aquatilis HX2
KEGG pathway raa01110
